Pathway: Fatty acid degradation - Microbacterium sp. Clip185
KEGG pathway mcli00071
Organism: Microbacterium sp. Clip185 (Prokaryotes > Bacteria > Actinomycetota > Microbacterium)
The steps and any description are KEGG's general ones. This genome's genes are matched to them by orthology.
Only part of this genome's gene assignments is listed here.
Class: Metabolism > Lipid metabolism

Reactions:
  Glutaryl-CoA => Crotonoyl-CoA. Glutaryl-CoA + FAD <=> FADH2 + Crotonoyl-CoA + CO2 (R02487, EC 1.3.8.6). Catalysed by glutaryl-CoA dehydrogenase: PQV94_02180.
  Primary alcohol <=> Aldehyde. Primary alcohol + NAD+ <=> Aldehyde + NADH + H+ (R00623, EC 1.1.1.1). Catalysed by acetaldehyde dehydrogenase / alcohol dehydrogenase: adhE (PQV94_09115).
